prostaglandin biosynthesis in Homo sapiens
Subsystem of EC_HMR_wBiomass (SysBioChalmers/EnzymeConstrained_humanModels), a genome-scale metabolic model of Homo sapiens. It holds 77 reactions.
The model file names no subsystems; reactions are grouped by the subsystem or pathway that their identifiers have in BiGG, VMH, KEGG or MetaCyc, so a group may be only a fragment of its pathway.

1. HMR_1310
   6-oxo-prostaglandin F1alpha -> H2O + prostaglandin I2  (endoplasmic reticulum)

2. (reversible)
   H2O + prostaglandin I2 -> 6-oxo-prostaglandin F1alpha  (endoplasmic reticulum)

3. HMR 1315
   H2O + thromboxane A2 -> thromboxane B2  (endoplasmic reticulum)

4. (reversible)
   thromboxane B2 -> H2O + thromboxane A2  (endoplasmic reticulum)

5. HMR 1317
   11-dehydro-thromboxane B2 + H+ + NADH -> NAD+ + thromboxane B2  (cytosol)

6. (reversible)
   NAD+ + thromboxane B2 -> 11-dehydro-thromboxane B2 + H+ + NADH  (cytosol)

7. HMR 1318
   6-oxo-prostaglandin F1alpha -> H2O + prostaglandin I2  (cytosol)

8. (reversible)
   H2O + prostaglandin I2 -> 6-oxo-prostaglandin F1alpha  (cytosol)

9. HMR_1320
   6-oxo-prostaglandin F1alpha + H+ + NADH -> NAD+ + prostaglandin F1alpha  (cytosol)

10. (reversible)
   NAD+ + prostaglandin F1alpha -> 6-oxo-prostaglandin F1alpha + H+ + NADH  (cytosol)

11. (reversible)
   6-oxo-prostaglandin F1alpha + H2O2 -> 6-oxo-prostaglandin E1 + 2 H+ + H2O  (cytosol)

12. HMR_1319
   6-oxo-prostaglandin E1 + 2 H+ + H2O -> 6-oxo-prostaglandin F1alpha + H2O2  (cytosol)

13. HMR_1322
   prostaglandin A2 -> prostaglandin C2  (cytosol)

14. (reversible)
   prostaglandin C2 -> prostaglandin A2  (cytosol)

15. (reversible)
   prostaglandin C2 -> prostaglandin B2  (cytosol)

16. HMR_1323
   prostaglandin B2 -> prostaglandin C2  (cytosol)

17. HMR_1324
   H2O + prostaglandin B2 -> prostaglandin E2  (cytosol)

18. (reversible)
   prostaglandin E2 -> H2O + prostaglandin B2  (cytosol)

19. (reversible)
   glycerol + prostaglandin E2 -> H2O + prostaglandin-PGE2-glyceryl ester  (cytosol)

20. HMR_1341
   H2O + prostaglandin-PGE2-glyceryl ester -> glycerol + prostaglandin E2  (cytosol)

21. (reversible)
   glycerol + prostaglandin E2 -> H2O + prostaglandin-PGE2-1-glyceryl ester  (cytosol)

22. HMR_1342
   H2O + prostaglandin-PGE2-1-glyceryl ester -> glycerol + prostaglandin E2  (cytosol)

23. (reversible)
   glycerol + prostaglandin E2 -> H2O + prostaglandin-PGE2-3-glyceryl ester  (cytosol)

24. HMR_1343
   H2O + prostaglandin-PGE2-3-glyceryl ester -> glycerol + prostaglandin E2  (cytosol)

25. (reversible)
   prostaglandin-PGE2-glyceryl ester -> H2O + prostaglandin-PGB2-glyceryl ester  (cytosol)

26. HMR_1345
   H2O + prostaglandin-PGB2-glyceryl ester -> prostaglandin-PGE2-glyceryl ester  (cytosol)

27. HMR_1328
   15-keto-prostaglandin F2alpha + H+ + NADH -> NAD+ + prostaglandin F2alpha  (cytosol)

28. (reversible)
   NAD+ + prostaglandin F2alpha -> 15-keto-prostaglandin F2alpha + H+ + NADH  (cytosol)

29. HMR 1332
   H2O + prostaglandin J2 -> prostaglandin D2  (cytosol)

30. (reversible)
   prostaglandin D2 -> H2O + prostaglandin J2  (cytosol)

31. (reversible)
   prostaglandin J2 -> delta-12-prostaglandin J2  (cytosol)

32. HMR 1373
   delta-12-prostaglandin J2 -> prostaglandin J2  (cytosol)

33. (reversible)
   prostaglandin J2 -> 15-deoxy-prostaglandin J2 + H2O  (cytosol)

34. HMR_1375
   15-deoxy-prostaglandin J2 + H2O -> prostaglandin J2  (cytosol)

35. HMR_1376
   15-deoxy-prostaglandin J2 + H2O -> delta-12-prostaglandin J2  (cytosol)

36. (reversible)
   delta-12-prostaglandin J2 -> 15-deoxy-delta-12,14-PGJ2 + H2O  (cytosol)

37. HMR_1374
   15-deoxy-delta-12,14-PGJ2 + H2O -> delta-12-prostaglandin J2  (cytosol)

38. (reversible)
   delta-12-prostaglandin J2 -> 15-deoxy-prostaglandin J2 + H2O  (cytosol)

39. (reversible)
   prostaglandin D2 -> 15-deoxy-PGD2 + H2O  (cytosol)

40. HMR_1334
   15-deoxy-PGD2 + H2O -> prostaglandin D2  (cytosol)

41. (reversible)
   NADP+ + prostaglandin D2 -> 15-dehydro-prostaglandin D2 + H+ + NADPH  (cytosol)

42. HMR_1336
   15-dehydro-prostaglandin D2 + H+ + NADPH -> NADP+ + prostaglandin D2  (cytosol)

43. (reversible)
   prostaglandin D2 -> 15-deoxy-delta-12,14-PGD2 + H2O  (cytosol)

44. HMR_1338
   15-deoxy-delta-12,14-PGD2 + H2O -> prostaglandin D2  (cytosol)

45. (reversible)
   2 H+ + prostaglandin D2 -> 9-deoxy-delta12-PGD2 + H2O  (cytosol)

46. HMR_1383
   9-deoxy-delta12-PGD2 + H2O -> 2 H+ + prostaglandin D2  (cytosol)

47. (reversible)
   15-dehydro-prostaglandin D2 + 2 H+ -> 13,14-dihydro-15-keto-PGD2  (cytosol)

48. HMR_1337
   13,14-dihydro-15-keto-PGD2 -> 15-dehydro-prostaglandin D2 + 2 H+  (cytosol)

49. HMR_1333
   H2O + prostaglandin J2 -> prostaglandin D2  (endoplasmic reticulum)

50. (reversible)
   prostaglandin D2 -> H2O + prostaglandin J2  (endoplasmic reticulum)

51. (reversible)
   prostaglandin D2 -> delta-12-prostaglandin J2 + H2O  (endoplasmic reticulum)

52. HMR_1335
   delta-12-prostaglandin J2 + H2O -> prostaglandin D2  (endoplasmic reticulum)

53. HMR_1355
   arachidonate + O2 -> 8-peroxy-(5Z,9E,11Z,14Z)-eicosatetraenoate + H+  (cytosol)

54. HMR_1356
   8-peroxy-(5Z,9E,11Z,14Z)-eicosatetraenoate + ascorbate + O2 -> 5,9-cyclo-6,8-cycloperoxy-12-hydroperoxy-(10E,14Z)-eicosadienoate + monodehydroascorbate  (cytosol)

55. (reversible)
   5,9-cyclo-6,8-cycloperoxy-12-hydroperoxy-(10E,14Z)-eicosadienoate + ascorbate + 2 H+ -> 5,9-cyclo-6,8,12-trihydroxy-(10E,14Z)-eicosadienoic acid + dehydroascorbic acid + H2O  (cytosol)

56. HMR_1357
   5,9-cyclo-6,8,12-trihydroxy-(10E,14Z)-eicosadienoic acid + dehydroascorbic acid + H2O -> 5,9-cyclo-6,8-cycloperoxy-12-hydroperoxy-(10E,14Z)-eicosadienoate + ascorbate + 2 H+  (cytosol)

57. HMR_1359
   9-peroxy-(5Z,7E,11Z,14Z)-eicosatetraenoate + ascorbate + O2 -> 9,11-cycloperoxy-5-hydroperoxy-(6E,14Z)-eicosadienoate + monodehydroascorbate  (cytosol)

58. (reversible)
   9,11-cycloperoxy-5-hydroperoxy-(6E,14Z)-eicosadienoate + ascorbate + 2 H+ -> 5,9,11-trihydroxyprosta-(6E,14Z)-dien-1-oate + dehydroascorbic acid + H2O  (cytosol)

59. HMR_1360
   5,9,11-trihydroxyprosta-(6E,14Z)-dien-1-oate + dehydroascorbic acid + H2O -> 9,11-cycloperoxy-5-hydroperoxy-(6E,14Z)-eicosadienoate + ascorbate + 2 H+  (cytosol)

60. HMR_1362
   11-peroxy-(5Z,8Z,12E,14Z)-eicosatetraenoate + ascorbate + O2 -> 9,11-cycloperoxy-15-hydroperoxy-(5Z,13E)-eicosadienoate + monodehydroascorbate  (cytosol)

61. (reversible)
   9,11-cycloperoxy-15-hydroperoxy-(5Z,13E)-eicosadienoate + 4 H+ -> 9,11,15-trihydroxyprosta-(5Z,13E)-dien-1-oate + H2O  (cytosol)

62. HMR_1363
   9,11,15-trihydroxyprosta-(5Z,13E)-dien-1-oate + H2O -> 9,11-cycloperoxy-15-hydroperoxy-(5Z,13E)-eicosadienoate + 4 H+  (cytosol)

63. HMR_1365
   12-peroxy-(5Z,8Z,10E,14Z)-eicosatetraenoate + ascorbate + O2 -> 11,15-cyclo-12,14-cycloperoxy-8-hydroperoxy-(5Z,9E)-eicosadienoate + monodehydroascorbate  (cytosol)

64. HMR_1366
   11,15-cyclo-12,14-cycloperoxy-8-hydroperoxy-(5Z,9E)-eicosadienoate + 4 H+ -> 11,15-cyclo-8,12,14-trihydroxy-(5Z,9E)-eicosadienoic acid + H2O  (cytosol)

65. (reversible)
   11,15-cyclo-8,12,14-trihydroxy-(5Z,9E)-eicosadienoic acid + H2O -> 11,15-cyclo-12,14-cycloperoxy-8-hydroperoxy-(5Z,9E)-eicosadienoate + 4 H+  (cytosol)

66. HMR_1358
   9-peroxy-(5Z,7E,11Z,14Z)-eicosatetraenoate + H+ -> arachidonate + O2-  (cytosol)

67. (reversible)
   arachidonate + O2- -> 9-peroxy-(5Z,7E,11Z,14Z)-eicosatetraenoate + H+  (cytosol)

68. (reversible)
   arachidonate + O2- -> 11-peroxy-(5Z,8Z,12E,14Z)-eicosatetraenoate + H+  (cytosol)

69. HMR_1361
   11-peroxy-(5Z,8Z,12E,14Z)-eicosatetraenoate + H+ -> arachidonate + O2-  (cytosol)

70. (reversible)
   arachidonate + O2- -> 12-peroxy-(5Z,8Z,10E,14Z)-eicosatetraenoate + H+  (cytosol)

71. HMR_1364
   12-peroxy-(5Z,8Z,10E,14Z)-eicosatetraenoate + H+ -> arachidonate + O2-  (cytosol)

72. HMR_1389
   15(S)-HETrE + H2O -> 15-HpETrE + 2 H+  (cytosol)

73. (reversible)
   15-HpETrE + 2 H+ -> 15(S)-HETrE + H2O  (cytosol)

74. HMR_1401
   prostaglandin A1 -> prostaglandin C1  (cytosol)

75. (reversible)
   prostaglandin C1 -> prostaglandin A1  (cytosol)

76. (reversible)
   prostaglandin C1 -> prostaglandin B1  (cytosol)

77. HMR_1402
   prostaglandin B1 -> prostaglandin C1  (cytosol)